Propanoate metabolism - Enterobacter lignolyticus G5
KEGG pathway kle00640
Organism: Enterobacter lignolyticus G5 (Prokaryotes > Bacteria > Enterobacteria > Pluralibacter)
Genes are placed on KEGG's reference pathway by orthology. The organism may not use every step.
Class: Metabolism > Carbohydrate metabolism

## Reactions
- Propenoyl-CoA <=> 3-Hydroxypropionyl-CoA. 3-Hydroxypropionyl-CoA <=> Propenoyl-CoA + H2O (R03045, EC 4.2.1.17). Catalysed by enoyl-CoA hydratase: AO703_10150; 3-hydroxyacyl-CoA dehydrogenase / enoyl-CoA hydratase / 3-hydroxybutyryl-CoA epimerase: fadJ (AO703_14915); 3-hydroxyacyl-CoA dehydrogenase / enoyl-CoA hydratase / 3-hydroxybutyryl-CoA epimerase / enoyl-CoA isomerase: fadB (AO703_00930).
- 3-Oxopropanoate => Acetyl-CoA. 3-Oxopropanoate + CoA + NAD+ <=> Acetyl-CoA + CO2 + NADH + H+ (R00705, EC 1.2.1.18, 1.2.1.27). Catalysed by malonate-semialdehyde dehydrogenase (acetylating) / methylmalonate-semialdehyde dehydrogenase: AO703_15575, AO703_18095.
- 3-Oxopropanoate => Acetyl-CoA. 3-Oxopropanoate + CoA + NADP+ <=> Acetyl-CoA + CO2 + NADPH + H+ (R00706, EC 1.2.1.18). Catalysed by malonate-semialdehyde dehydrogenase (acetylating) / methylmalonate-semialdehyde dehydrogenase: AO703_15575, AO703_18095.
- (R)-Methylmalonyl-CoA <=> Succinyl-CoA (R00833, EC 5.4.99.2). Catalysed by methylmalonyl-CoA mutase: AO703_17390.
- Oxaloacetate + Propanoyl-CoA <=> 2-Methylcitrate. 2-Methylcitrate + CoA <=> Propanoyl-CoA + Oxaloacetate + H2O (R00931, EC 2.3.3.5). Catalysed by 2-methylcitrate synthase: AO703_14955.
- 2-Methylcitrate => (Z)-But-2-ene-1,2,3-tricarboxylate. 2-Methylcitrate <=> (Z)-But-2-ene-1,2,3-tricarboxylate + H2O (R04424, EC 4.2.1.79). Catalysed by 2-methylcitrate dehydratase: prpD (AO703_14960).
- (Z)-But-2-ene-1,2,3-tricarboxylate <=> (2S,3R)-3-Hydroxybutane-1,2,3-tricarboxylate. (2S,3R)-3-Hydroxybutane-1,2,3-tricarboxylate <=> (Z)-But-2-ene-1,2,3-tricarboxylate + H2O (R04425, EC 4.2.1.99). Catalysed by aconitate hydratase 2 / 2-methylisocitrate dehydratase: AO703_03865; aconitate hydratase A / 2-methylisocitrate dehydratase: AO703_09680.
- (2S,3R)-3-Hydroxybutane-1,2,3-tricarboxylate <=> Succinate. (2S,3R)-3-Hydroxybutane-1,2,3-tricarboxylate <=> Pyruvate + Succinate (R00409, EC 4.1.3.30). Catalysed by isocitrate/methylisocitrate lyase: AO703_01210; methylisocitrate lyase: prpB (AO703_14950).
- Propanoyl-CoA <=> Propionyladenylate. Propionyladenylate + CoA <=> AMP + Propanoyl-CoA (R00926, EC 6.2.1.1, 6.2.1.17). Catalysed by acetyl-CoA synthetase: AO703_01510; propionyl-CoA synthetase: prpE (AO703_14965).
- Propionyladenylate <=> Propanoate. ATP + Propanoate <=> Diphosphate + Propionyladenylate (R01354, EC 6.2.1.1, 6.2.1.17). Catalysed by acetyl-CoA synthetase: AO703_01510; propionyl-CoA synthetase: prpE.
- Propanoyl phosphate <=> Propanoyl-CoA. Propanoyl-CoA + Orthophosphate <=> Propanoyl phosphate + CoA (R00921, EC 2.3.1.222, 2.3.1.8). Catalysed by phosphate acetyltransferase: AO703_14705; phosphate propanoyltransferase: AO703_13195.
- Propanoyl-CoA => Succinyl-CoA. Propanoyl-CoA + Succinate <=> Succinyl-CoA + Propanoate (R11773, EC 2.8.3.27). Catalysed by propionyl-CoA:succinyl-CoA transferase: AO703_17405.
- 2-Oxobutanoate <=> Propanoyl-CoA. 2-Oxobutanoate + CoA <=> Propanoyl-CoA + Formate (R06987, EC 2.3.1.54). Catalysed by formate C-acetyltransferase: AO703_07775, AO703_18515.
- Enzyme N6-(dihydrolipoyl)lysine => Enzyme N6-(lipoyl)lysine. Enzyme N6-(dihydrolipoyl)lysine + NAD+ <=> Enzyme N6-(lipoyl)lysine + NADH + H+ (R07618, EC 1.8.1.4). Catalysed by dihydrolipoyl dehydrogenase: AO703_03845.
- Propanoate <=> Propanoyl phosphate. ATP + Propanoate <=> ADP + Propanoyl phosphate (R01353, EC 2.7.2.1, 2.7.2.15). Catalysed by acetate kinase: AO703_14700; propionate kinase: AO703_18520; propionate kinase: AO703_13245.
- Propenoyl-CoA => Propanoyl-CoA. Propanoyl-CoA + NADP+ <=> Propenoyl-CoA + NADPH + H+ (R00919, EC 1.3.1.-). Catalysed by acrylyl-CoA reductase (NADPH): AO703_19130.
- beta-Alanine <=> 3-Oxopropanoate. beta-Alanine + 2-Oxoglutarate <=> 3-Oxopropanoate + L-Glutamate (R00908, EC 2.6.1.19). Catalysed by 4-aminobutyrate aminotransferase: AO703_19990.
- Acetyl-CoA => Malonyl-CoA. ATP + Acetyl-CoA + HCO3- <=> ADP + Orthophosphate + Malonyl-CoA (R00742, EC 6.4.1.2). Catalysed by acetyl-CoA carboxylase, biotin carboxylase subunit: AO703_19155; acetyl-CoA carboxylase carboxyl transferase subunit alpha: AO703_04180; acetyl-CoA carboxylase carboxyl transferase subunit beta: AO703_14830; acetyl-CoA carboxylase biotin carboxyl carrier protein: AO703_19150.
- (S)-Methylmalonyl-CoA => Propanoyl-CoA. (S)-Methylmalonyl-CoA <=> Propanoyl-CoA + CO2 (R00923, EC 4.1.1.-). Catalysed by methylmalonyl-CoA decarboxylase: AO703_17400.
- (S)-Methylmalonate semialdehyde => Propanoyl-CoA. (S)-Methylmalonate semialdehyde + CoA + NAD+ <=> Propanoyl-CoA + CO2 + NADH + H+ (R00935, EC 1.2.1.27). Catalysed by malonate-semialdehyde dehydrogenase (acetylating) / methylmalonate-semialdehyde dehydrogenase: AO703_15575, AO703_18095.
- Succinate <=> Succinyl-CoA. ATP + Succinate + CoA <=> ADP + Orthophosphate + Succinyl-CoA (R00405, EC 6.2.1.5). Catalysed by succinyl-CoA synthetase alpha subunit: AO703_06820; succinyl-CoA synthetase beta subunit: sucC (AO703_06815).
- Glycerone phosphate => Methylglyoxal. Glycerone phosphate <=> Methylglyoxal + Orthophosphate (R01016, EC 4.2.3.3). Catalysed by methylglyoxal synthase: mgsA (AO703_08000).
- Methylglyoxal => Hydroxyacetone. Methylglyoxal + NADPH + H+ <=> Hydroxyacetone + NADP+ (R02528, EC 1.1.1.-). Catalysed by NADP-dependent alcohol dehydrogenase: AO703_17880.
- Hydroxyacetone => Propane-1,2-diol. Propane-1,2-diol + NAD+ <=> Hydroxyacetone + NADH + H+ (R10717, EC 1.1.1.6). Catalysed by glycerol dehydrogenase: gldA (AO703_00360), gldA (AO703_04715).
- Propane-1,2-diol <=> (S)-Lactaldehyde. Propane-1,2-diol + NAD+ <=> (S)-Lactaldehyde + NADH + H+ (R02257, EC 1.1.1.77). Catalysed by lactaldehyde reductase: AO703_05960.
- (S)-Lactaldehyde <=> Methylglyoxal. (S)-Lactaldehyde + NAD+ <=> Methylglyoxal + NADH + H+ (R10715, EC 1.1.1.6). Catalysed by glycerol dehydrogenase: gldA.
- Propane-1,2-diol => Propanal. Propane-1,2-diol <=> Propanal + H2O (R02376, EC 4.2.1.28). Catalysed by propanediol dehydratase large subunit: pduC (AO703_13160); propanediol dehydratase medium subunit: pduD (AO703_13165); propanediol dehydratase small subunit: pduE (AO703_13170).
- Propanal => Propane-1-ol. Propane-1-ol + NAD+ <=> Propanal + NADH + H+ (R02377, EC 1.1.1.202). Catalysed by 1-propanol dehydrogenase: AO703_13220.
- Propanal => Propanoyl-CoA. Propanal + NAD+ + CoA <=> Propanoyl-CoA + NADH + H+ (R09097, EC 1.2.1.87). Catalysed by propionaldehyde dehydrogenase: AO703_13215.

## Modules complete in this genome
- Methylcitrate cycle (M00982)
